A KEGG organism pathway
Organism: Aeromonas hydrophila subsp. hydrophila ATCC 7966 (Prokaryotes > Bacteria > other Gammaproteobacteria > Aeromonas) (part 2 of 2)
Projected from a reference pathway through KEGG orthologs, so not all of it need apply to this organism.

Reaction sequence 10:
4) (S)-Dihydroorotate => Orotate. (S)-Dihydroorotate + Quinone <=> Orotate + Hydroquinone (R01868, EC 1.3.5.2). Catalysed by dihydroorotate dehydrogenase: pyrD (AHA_2287).
5) Orotate + 5-Phospho-alpha-D-ribose 1-diphosphate => Orotidine 5'-phosphate. Orotidine 5'-phosphate + Diphosphate <=> Orotate + 5-Phospho-alpha-D-ribose 1-diphosphate (R01870, EC 2.4.2.10). Catalysed by orotate phosphoribosyltransferase: pyrE (AHA_4223).
6) Orotidine 5'-phosphate => UMP. Orotidine 5'-phosphate <=> UMP + CO2 (R00965, EC 4.1.1.23). Catalysed by orotidine-5'-phosphate decarboxylase: pyrF (AHA_1813).

Reaction sequence 11:
1) UMP <=> UDP. ATP + UMP <=> ADP + UDP (R00158, EC 2.7.4.22). Catalysed by uridylate kinase: pyrH (AHA_1175).
2) UDP <=> UTP. ATP + UDP <=> ADP + UTP (R00156, EC 2.7.4.6). Catalysed by nucleoside-diphosphate kinase: AHA_1755.
3) UTP => CTP. ATP + UTP + Ammonia <=> ADP + Orthophosphate + CTP (R00571, EC 6.3.4.2). Catalysed by CTP synthase: pyrG (AHA_0820). Alternatively: ATP + UTP + L-Glutamine + H2O <=> ADP + Orthophosphate + CTP + L-Glutamate (R00573, EC 6.3.4.2). Catalysed by CTP synthase: pyrG.
4) CTP <=> CDP. ATP + CDP <=> ADP + CTP (R00570, EC 2.7.4.6). Catalysed by nucleoside-diphosphate kinase: AHA_1755.

Reaction sequence 12:
1) L-Aspartate => Iminoaspartate. L-Aspartate + Oxygen <=> Iminoaspartate + Hydrogen peroxide (R00481, EC 1.4.3.16). Catalysed by L-aspartate oxidase: nadB (AHA_0793).
2) Iminoaspartate => Quinolinate. Quinolinate + 2 H2O + Orthophosphate <=> Iminoaspartate + Glycerone phosphate (R04292, EC 2.5.1.72). Catalysed by quinolinate synthase: nadA (AHA_3620).
3) Quinolinate => Nicotinate D-ribonucleotide. Nicotinate D-ribonucleotide + Diphosphate + CO2 <=> Quinolinate + 5-Phospho-alpha-D-ribose 1-diphosphate (R03348, EC 2.4.2.19). Catalysed by nicotinate-nucleotide pyrophosphorylase (carboxylating): nadC (AHA_3867).
4) Nicotinate D-ribonucleotide => Deamino-NAD+. ATP + Nicotinate D-ribonucleotide <=> Diphosphate + Deamino-NAD+ (R03005, EC 2.7.7.18). Catalysed by nicotinate-nucleotide adenylyltransferase: nadD (AHA_3251).
5) Deamino-NAD+ => NAD+. ATP + Deamino-NAD+ + L-Glutamine + H2O <=> AMP + Diphosphate + NAD+ + L-Glutamate (R00257, EC 6.3.5.1). Catalysed by NAD+ synthase (glutamine-hydrolysing): AHA_0697.

Reaction sequence 13:
1) Pantothenate => D-4'-Phosphopantothenate. ATP + Pantothenate <=> ADP + D-4'-Phosphopantothenate (R03018, EC 2.7.1.33). Catalysed by type I pantothenate kinase: coaA (AHA_4039).
2) D-4'-Phosphopantothenate => (R)-4'-Phosphopantothenoyl-L-cysteine. CTP + D-4'-Phosphopantothenate + L-Cysteine <=> CMP + Diphosphate + (R)-4'-Phosphopantothenoyl-L-cysteine (R04231, EC 6.3.2.5). Catalysed by phosphopantothenoylcysteine decarboxylase / phosphopantothenate---cysteine ligase: coaBC (AHA_0159).
3) (R)-4'-Phosphopantothenoyl-L-cysteine => Pantetheine 4'-phosphate. (R)-4'-Phosphopantothenoyl-L-cysteine <=> Pantetheine 4'-phosphate + CO2 (R03269, EC 4.1.1.36). Catalysed by phosphopantothenoylcysteine decarboxylase / phosphopantothenate---cysteine ligase: coaBC.
4) Pantetheine 4'-phosphate => Dephospho-CoA. ATP + Pantetheine 4'-phosphate <=> Diphosphate + Dephospho-CoA (R03035, EC 2.7.7.3). Catalysed by pantetheine-phosphate adenylyltransferase: coaD (AHA_0166).
5) Dephospho-CoA => CoA. ATP + Dephospho-CoA <=> ADP + CoA (R00130, EC 2.7.1.24). Catalysed by dephospho-CoA kinase: coaE (AHA_3872).

Reaction sequence 14:
1) Pimeloyl-[acyl-carrier protein] => 8-Amino-7-oxononanoate. Pimeloyl-[acyl-carrier protein] + L-Alanine <=> 8-Amino-7-oxononanoate + Acyl-carrier protein + CO2 (R10124, EC 2.3.1.47). Catalysed by 8-amino-7-oxononanoate synthase: bioF (AHA_1490).
2) New starting compound: Pimeloyl-CoA => 8-Amino-7-oxononanoate. Pimeloyl-CoA + L-Alanine <=> 8-Amino-7-oxononanoate + CoA + CO2 (R03210, EC 2.3.1.47). Catalysed by 8-amino-7-oxononanoate synthase: bioF.
3) 8-Amino-7-oxononanoate => 7,8-Diaminononanoate. S-Adenosyl-L-methionine + 8-Amino-7-oxononanoate <=> S-Adenosyl-4-methylthio-2-oxobutanoate + 7,8-Diaminononanoate (R03231, EC 2.6.1.62). Catalysed by adenosylmethionine---8-amino-7-oxononanoate aminotransferase: bioA (AHA_1488).
4) 7,8-Diaminononanoate => Dethiobiotin. ATP + 7,8-Diaminononanoate + CO2 <=> ADP + Orthophosphate + Dethiobiotin (R03182, EC 6.3.3.3). Catalysed by dethiobiotin synthetase: bioD (AHA_1492).
5) Dethiobiotin => Biotin. Dethiobiotin + Sulfur donor + 2 S-Adenosyl-L-methionine + 2 e- + 2 H+ <=> Biotin + 2 L-Methionine + 2 5'-Deoxyadenosine (R01078, EC 2.8.1.6). Catalysed by biotin synthase: bioB (AHA_1489).

Reaction sequence 15:
1) GTP => (8S)-3',8-Cyclo-7,8-dihydroguanosine 5'-triphosphate. GTP + S-Adenosyl-L-methionine + Reduced acceptor <=> (8S)-3',8-Cyclo-7,8-dihydroguanosine 5'-triphosphate + 5'-Deoxyadenosine + L-Methionine + Acceptor (R09394, EC 4.1.99.22). Catalysed by GTP 3',8-cyclase: moaA (AHA_1583).
2) (8S)-3',8-Cyclo-7,8-dihydroguanosine 5'-triphosphate => Precursor Z. (8S)-3',8-Cyclo-7,8-dihydroguanosine 5'-triphosphate + H2O <=> Precursor Z + Diphosphate (R11372, EC 4.6.1.17). Catalysed by cyclic pyranopterin monophosphate synthase: moaC (AHA_1592).
3) Precursor Z => Molybdopterin. Precursor Z + 2 Thiocarboxy-[sulfur-carrier protein] <=> Molybdopterin + 2 Sulfur-carrier protein (R09395, EC 2.8.1.12). Catalysed by molybdopterin synthase catalytic subunit: moaE (AHA_1594).
4) Molybdopterin => Adenylated molybdopterin. ATP + Molybdopterin <=> Diphosphate + Adenylated molybdopterin (R09726, EC 2.7.7.75). Catalysed by molybdopterin adenylyltransferase: moaB (AHA_1591); molybdopterin adenylyltransferase: mog (AHA_3381).
5) Adenylated molybdopterin => Molybdoenzyme molybdenum cofactor. Adenylated molybdopterin + Molybdate <=> Molybdoenzyme molybdenum cofactor + AMP + H2O (R09735, EC 2.10.1.1). Catalysed by molybdopterin molybdotransferase: AHA_1600, AHA_3078.

Reaction sequence 16:
1) IMP => N6-(1,2-Dicarboxyethyl)-AMP. GTP + IMP + L-Aspartate <=> GDP + Orthophosphate + N6-(1,2-Dicarboxyethyl)-AMP (R01135, EC 6.3.4.4). Catalysed by adenylosuccinate synthase: purA (AHA_3113).
2) N6-(1,2-Dicarboxyethyl)-AMP => AMP. N6-(1,2-Dicarboxyethyl)-AMP <=> Fumarate + AMP (R01083, EC 4.3.2.2). Catalysed by adenylosuccinate lyase: purB (AHA_1413).
3) AMP => ADP. ATP + AMP <=> 2 ADP (R00127, EC 2.7.4.3). Catalysed by adenylate kinase: AHA_2489.
4) ADP => ATP. ATP + NDP <=> ADP + Nucleoside triphosphate (R00331, EC 2.7.4.6). Catalysed by nucleoside-diphosphate kinase: AHA_1755.

Reaction sequence 17:
1) Tetrahydrofolate => 5,10-Methylenetetrahydrofolate. 5,10-Methylenetetrahydrofolate + Glycine + H2O <=> Tetrahydrofolate + L-Serine (R00945, EC 2.1.2.1). Catalysed by glycine hydroxymethyltransferase: glyA (AHA_3336).
2) 5,10-Methylenetetrahydrofolate <=> 5,10-Methenyltetrahydrofolate. 5,10-Methylenetetrahydrofolate + NADP+ <=> 5,10-Methenyltetrahydrofolate + NADPH (R01220, EC 1.5.1.5). Catalysed by methylenetetrahydrofolate dehydrogenase (NADP+) / methenyltetrahydrofolate cyclohydrolase: AHA_1854.
3) 5,10-Methenyltetrahydrofolate <=> 10-Formyltetrahydrofolate. 5,10-Methenyltetrahydrofolate + H2O <=> 10-Formyltetrahydrofolate + H+ (R01655, EC 3.5.4.9). Catalysed by methylenetetrahydrofolate dehydrogenase (NADP+) / methenyltetrahydrofolate cyclohydrolase: AHA_1854.
4) 10-Formyltetrahydrofolate => Tetrahydrofolate. Tetrahydrofolate + Formate + ATP <=> ADP + Orthophosphate + 10-Formyltetrahydrofolate (R00943, EC 6.3.4.3). Catalysed by formate--tetrahydrofolate ligase: fhs (AHA_1604).

Reaction sequence 18:
1) Octanoyl-[acp] => [Lipoyl-carrier protein E2]-N6-octanoyl-L-lysine. Octanoyl-[acp] + Lipoyl-carrier protein E2 <=> [Lipoyl-carrier protein E2]-N6-octanoyl-L-lysine + Acyl-carrier protein (R12427, EC 2.3.1.181). Catalysed by lipoyl(octanoyl) transferase: lipB (AHA_3261).
2) [Lipoyl-carrier protein E2]-N6-octanoyl-L-lysine => Enzyme N6-(dihydrolipoyl)lysine. [Lipoyl-carrier protein E2]-N6-octanoyl-L-lysine + [Fe-S] cluster scaffold protein carrying a [4Fe-4S]2+ cluster + 2 S-Adenosyl-L-methionine + 2 Reduced [2Fe-2S] ferredoxin + 8 H+ <=> Enzyme N6-(dihydrolipoyl)lysine + [Fe-S] cluster scaffold protein + 2 Hydrogen sulfide + 4 Fe2+ + 2 L-Methionine + 2 5'-Deoxyadenosine + 2 Oxidized [2Fe-2S] ferredoxin (R12423, EC 2.8.1.8). Catalysed by lipoyl synthase: lipA (AHA_3263).
3) From the substrate of step 1: Octanoyl-[acp] => [Glycine cleavage system H]-N6-octanoyl-L-lysine. Octanoyl-[acp] + Glycine cleavage system H <=> [Glycine cleavage system H]-N6-octanoyl-L-lysine + Acyl-carrier protein (R12428, EC 2.3.1.181). Catalysed by lipoyl(octanoyl) transferase: lipB.
4) [Glycine cleavage system H]-N6-octanoyl-L-lysine => Dihydrolipoylprotein. [Glycine cleavage system H]-N6-octanoyl-L-lysine + [Fe-S] cluster scaffold protein carrying a [4Fe-4S]2+ cluster + 2 S-Adenosyl-L-methionine + 2 Reduced [2Fe-2S] ferredoxin + 8 H+ <=> Dihydrolipoylprotein + [Fe-S] cluster scaffold protein + 2 Hydrogen sulfide + 4 Fe2+ + 2 L-Methionine + 2 5'-Deoxyadenosine + 2 Oxidized [2Fe-2S] ferredoxin (R12424, EC 2.8.1.8). Catalysed by lipoyl synthase: lipA.

Reaction sequence 19:
1) L-Glutamate => gamma-L-Glutamyl-L-cysteine. ATP + L-Glutamate + L-Cysteine <=> ADP + Orthophosphate + gamma-L-Glutamyl-L-cysteine (R00894, EC 6.3.2.2). Catalysed by glutamate---cysteine ligase: gshA (AHA_0720).
2) gamma-L-Glutamyl-L-cysteine => Glutathione. ATP + gamma-L-Glutamyl-L-cysteine + Glycine <=> ADP + Orthophosphate + Glutathione (R00497, EC 6.3.2.3). Catalysed by glutathione synthase: gshB (AHA_3128).

Reaction sequence 20 (genes listed for only part of it):
1) Malonyl-[acyl-carrier protein] => Malonyl-[acp] methyl ester. S-Adenosyl-L-methionine + Malonyl-[acyl-carrier protein] <=> S-Adenosyl-L-homocysteine + Malonyl-[acp] methyl ester (R09543, EC 2.1.1.197). Catalysed by malonyl-CoA O-methyltransferase: bioC (AHA_1491).
2) Malonyl-[acp] methyl ester => 3-Ketoglutaryl-[acp] methyl ester. Malonyl-[acp] methyl ester + Malonyl-[acyl-carrier protein] <=> 3-Ketoglutaryl-[acp] methyl ester + CO2 + Acyl-carrier protein (R10115, EC 2.3.1.179, 2.3.1.41). Catalysed by 3-oxoacyl-[acyl-carrier-protein] synthase I: fabB (AHA_1920), AHA_3385; 3-oxoacyl-[acyl-carrier-protein] synthase II: AHA_2253, AHA_3382.
3) 3-Ketoglutaryl-[acp] methyl ester => 3-Hydroxyglutaryl-[acp] methyl ester. 3-Ketoglutaryl-[acp] methyl ester + NADPH + H+ <=> 3-Hydroxyglutaryl-[acp] methyl ester + NADP+ (R10116, EC 1.1.1.100). Catalysed by 3-oxoacyl-[acyl-carrier protein] reductase: AHA_2084, fabG (AHA_2251), AHA_3383, AHA_4175.
4) 3-Hydroxyglutaryl-[acp] methyl ester => Enoylglutaryl-[acp] methyl ester. 3-Hydroxyglutaryl-[acp] methyl ester <=> Enoylglutaryl-[acp] methyl ester + H2O (R10117, EC 4.2.1.59). Catalysed by 3-hydroxyacyl-[acyl-carrier-protein] dehydratase: fabZ (AHA_1184).
5) Enoylglutaryl-[acp] methyl ester => Glutaryl-[acp] methyl ester. Reaction R10118. No gene is listed for this step.
6) Glutaryl-[acp] methyl ester => 3-Ketopimeloyl-[acp] methyl ester. Glutaryl-[acp] methyl ester + Malonyl-[acyl-carrier protein] <=> 3-Ketopimeloyl-[acp] methyl ester + CO2 + Acyl-carrier protein (R10119, EC 2.3.1.179, 2.3.1.41). Catalysed by 3-oxoacyl-[acyl-carrier-protein] synthase I: fabB, AHA_3385; 3-oxoacyl-[acyl-carrier-protein] synthase II: AHA_2253, AHA_3382.
7) 3-Ketopimeloyl-[acp] methyl ester => 3-Hydroxypimeloyl-[acp] methyl ester. 3-Ketopimeloyl-[acp] methyl ester + NADPH + H+ <=> 3-Hydroxypimeloyl-[acp] methyl ester + NADP+ (R10120, EC 1.1.1.100). Catalysed by 3-oxoacyl-[acyl-carrier protein] reductase: AHA_2084, fabG, AHA_3383, AHA_4175.
8) 3-Hydroxypimeloyl-[acp] methyl ester => Enoylpimeloyl-[acp] methyl ester. 3-Hydroxypimeloyl-[acp] methyl ester <=> Enoylpimeloyl-[acp] methyl ester + H2O (R10121, EC 4.2.1.59). Catalysed by 3-hydroxyacyl-[acyl-carrier-protein] dehydratase: fabZ.
9) Enoylpimeloyl-[acp] methyl ester => Pimeloyl-[acyl-carrier protein] methyl ester. Reaction R10122. No gene is listed for this step.
10) Pimeloyl-[acyl-carrier protein] methyl ester => Pimeloyl-[acyl-carrier protein]. Pimeloyl-[acyl-carrier protein] methyl ester + H2O <=> Pimeloyl-[acyl-carrier protein] + Methanol (R09725, EC 3.1.1.85). Catalysed by pimeloyl-[acyl-carrier protein] methyl ester esterase: bioH (AHA_0299).

Reaction sequence 21 (genes listed for only part of it):
1) L-Valine <=> 3-Methyl-2-oxobutanoic acid. L-Valine + 2-Oxoglutarate <=> 3-Methyl-2-oxobutanoic acid + L-Glutamate (R01214, EC 2.6.1.42). Catalysed by branched-chain amino acid aminotransferase: ilvE (AHA_4203).
2) 3-Methyl-2-oxobutanoic acid => 2-Dehydropantoate. 5,10-Methylenetetrahydrofolate + 3-Methyl-2-oxobutanoic acid + H2O <=> Tetrahydrofolate + 2-Dehydropantoate (R01226, EC 2.1.2.11). Catalysed by 3-methyl-2-oxobutanoate hydroxymethyltransferase: panB (AHA_3538).
3) 2-Dehydropantoate => (R)-Pantoate. (R)-Pantoate + NADP+ <=> 2-Dehydropantoate + NADPH + H+ (R02472, EC 1.1.1.169). Catalysed by 2-dehydropantoate 2-reductase: panE (AHA_1128).
4) New starting compound: L-Aspartate => beta-Alanine. Reaction R00489. No gene is listed for this step.
5) (R)-Pantoate + beta-Alanine => Pantothenate. ATP + (R)-Pantoate + beta-Alanine <=> AMP + Diphosphate + Pantothenate (R02473, EC 6.3.2.1). Catalysed by pantoate--beta-alanine ligase: panC (AHA_3539).

Further reactions:
Cob(II)yrinate a,c diamide => Adenosyl cobyrinate a,c diamide. 2 ATP + 2 Cob(II)yrinate a,c diamide + [Reduced NADPH---hemoprotein reductase] <=> 2 Triphosphate + 2 Adenosyl cobyrinate a,c diamide + [Oxidized NADPH---hemoprotein reductase] (R12184, EC 2.5.1.17). Catalysed by cob(I)alamin adenosyltransferase: AHA_1819, AHA_4189.
Adenosyl cobyrinate hexaamide => Adenosyl cobinamide. ATP + Adenosyl cobyrinate hexaamide + (R)-1-Aminopropan-2-ol <=> ADP + Orthophosphate + Adenosyl cobinamide (R07302, EC 6.3.1.10). Catalysed by adenosylcobinamide-phosphate synthase: AHA_1705.
Adenosyl cobyrinate hexaamide => Adenosyl cobinamide phosphate. Adenosyl cobyrinate hexaamide + D-1-Aminopropan-2-ol O-phosphate + ATP <=> Adenosyl cobinamide phosphate + ADP + Orthophosphate (R06529, EC 6.3.1.10). Catalysed by adenosylcobinamide-phosphate synthase: AHA_1705.
Coproporphyrin III => Fe-coproporphyrin III. Fe-coproporphyrin III + 2 H+ <=> Coproporphyrin III + Fe2+ (R11329, EC 4.99.1.9). Catalysed by protoporphyrin/coproporphyrin ferrochelatase: hemH.
D-Fructose 6-phosphate => D-Mannose 6-phosphate. D-Mannose 6-phosphate <=> D-Fructose 6-phosphate (R00772, EC 5.3.1.8). Catalysed by mannose-6-phosphate isomerase: manA (AHA_1434).
D-Glucose 1-phosphate => UDP-glucose. UTP + D-Glucose 1-phosphate <=> Diphosphate + UDP-glucose (R00289, EC 2.7.7.9). Catalysed by UTP--glucose-1-phosphate uridylyltransferase: galU (AHA_3499).
UDP-glucose => UDP-glucuronate. UDP-glucose + H2O + 2 NAD+ <=> UDP-glucuronate + 2 NADH + 2 H+ (R00286, EC 1.1.1.22). Catalysed by UDPglucose 6-dehydrogenase: AHA_0993, AHA_2880.
Thiamin monophosphate => Thiamine. Thiamin monophosphate + H2O <=> Thiamine + Orthophosphate (R02135, EC 3.1.3.1). Catalysed by alkaline phosphatase: AHA_2791, AHA_2792.
8-Amino-7-(carboxyamino)nonanoate => Dethiobiotin. 8-Amino-7-(carboxyamino)nonanoate + ATP <=> Dethiobiotin + ADP + Orthophosphate (R12934, EC 6.3.3.3). Catalysed by dethiobiotin synthetase: bioD.
Dihydrolipoylprotein => Enzyme N6-(dihydrolipoyl)lysine. Dihydrolipoylprotein + Lipoyl-carrier protein E2 <=> Glycine cleavage system H + Enzyme N6-(dihydrolipoyl)lysine (R12432, EC 2.3.1.204). Catalysed by lipoyl-[GcvH]:protein N-lipoyltransferase: AHA_1272.
Chorismate => 4-Amino-4-deoxychorismate. Chorismate + L-Glutamine <=> 4-Amino-4-deoxychorismate + L-Glutamate (R01716, EC 2.6.1.85). Catalysed by para-aminobenzoate synthetase component II: AHA_3181; para-aminobenzoate synthetase component I: pabB (AHA_2435).
4-Amino-4-deoxychorismate => 4-Aminobenzoate. 4-Amino-4-deoxychorismate <=> 4-Aminobenzoate + Pyruvate (R05553, EC 4.1.3.38). Catalysed by 4-amino-4-deoxychorismate lyase: AHA_2254.
Heme => Heme O. Heme + H2O + trans,trans-Farnesyl diphosphate <=> Heme O + Diphosphate (R07411, EC 2.5.1.141). Catalysed by heme o synthase: cyoE (AHA_2942).
GTP => 7,8-Dihydroneopterin 3'-triphosphate. GTP + H2O <=> 7,8-Dihydroneopterin 3'-triphosphate + Formate (R00424, EC 3.5.4.16). Catalysed by GTP cyclohydrolase IA: folE.
4-Methyl-5-(2-phosphooxyethyl)thiazole + 4-Amino-5-hydroxymethyl-2-methylpyrimidine diphosphate => Thiamin monophosphate. 4-Amino-5-hydroxymethyl-2-methylpyrimidine diphosphate + 4-Methyl-5-(2-phosphooxyethyl)thiazole <=> Diphosphate + Thiamin monophosphate (R03223, EC 2.5.1.3). Catalysed by hydroxymethylpyrimidine kinase / phosphomethylpyrimidine kinase / thiamine-phosphate diphosphorylase: AHA_0440.
NAD+ => NADP+. ATP + NAD+ <=> ADP + NADP+ (R00104, EC 2.7.1.23). Catalysed by NAD+ kinase: AHA_2985.
6-Hydroxymethyl-7,8-dihydropterin diphosphate => N-[(7,8-Dihydropterin-6-yl)methyl]-4-(beta-D-ribofuranosyl)aniline 5'-phosphate. 6-Hydroxymethyl-7,8-dihydropterin diphosphate + 4-(beta-D-Ribofuranosyl)aniline 5'-phosphate <=> N-[(7,8-Dihydropterin-6-yl)methyl]-4-(beta-D-ribofuranosyl)aniline 5'-phosphate + Diphosphate (R10339, EC 2.5.1.105). Catalysed by 7,8-dihydropterin-6-yl-methyl-4-(beta-D-ribofuranosyl)aminobenzene 5'-phosphate synthase: AHA_4070.
Dihydrofolate <=> Folate. Dihydrofolate + NAD+ <=> Folate + NADH + H+ (R02235, EC 1.5.1.3). Catalysed by dihydrofolate reductase: folA.
Folate => Tetrahydrofolate. Tetrahydrofolate + 2 NAD+ <=> Folate + 2 NADH + 2 H+ (R00937, EC 1.5.1.3). Catalysed by dihydrofolate reductase: folA.
Tetrahydrofolate <=> THF-L-glutamate. ATP + Tetrahydrofolate + L-Glutamate <=> ADP + Orthophosphate + THF-L-glutamate (R00942, EC 6.3.2.17). Catalysed by dihydrofolate synthase / folylpolyglutamate synthase: folC.
Folate => Tetrahydrofolate. Tetrahydrofolate + 2 NADP+ <=> Folate + 2 NADPH + 2 H+ (R00940, EC 1.5.1.3). Catalysed by dihydrofolate reductase: folA.
Dihydrofolate <=> Folate. Dihydrofolate + NADP+ <=> Folate + NADPH + H+ (R02236, EC 1.5.1.3). Catalysed by dihydrofolate reductase: folA.
UDP-glucuronate <=> UDP-D-galacturonate (R01385, EC 5.1.3.6). Catalysed by UDP-glucuronate 4-epimerase: AHA_0962, AHA_2881.
4-Amino-5-hydroxymethyl-2-methylpyrimidine => 4-Amino-2-methyl-5-(phosphooxymethyl)pyrimidine. ATP + 4-Amino-5-hydroxymethyl-2-methylpyrimidine <=> ADP + 4-Amino-2-methyl-5-(phosphooxymethyl)pyrimidine (R03471, EC 2.7.1.49). Catalysed by hydroxymethylpyrimidine kinase / phosphomethylpyrimidine kinase / thiamine-phosphate diphosphorylase: AHA_0440.
Enzyme N6-(dihydrolipoyl)lysine <=> Enzyme N6-(lipoyl)lysine. Enzyme N6-(dihydrolipoyl)lysine + NAD+ <=> Enzyme N6-(lipoyl)lysine + NADH + H+ (R07618, EC 1.8.1.4). Catalysed by dihydrolipoyl dehydrogenase: lpdA (AHA_3861).
Pyridoxal <=> Pyridoxal phosphate. ATP + Pyridoxal <=> ADP + Pyridoxal phosphate (R00174, EC 2.7.1.35). Catalysed by pyridoxine kinase: pdxY-1 (AHA_1193), pdxY-2 (AHA_2417).
L-Methionine => S-Adenosyl-L-methionine. Orthophosphate + Diphosphate + S-Adenosyl-L-methionine <=> ATP + L-Methionine + H2O (R00177, EC 2.5.1.6). Catalysed by S-adenosylmethionine synthetase: metK (AHA_3124).
Nicotinamide => Nicotinate. Nicotinamide + H2O <=> Nicotinate + Ammonia (R01268, EC 3.5.1.19). Catalysed by nicotinamidase/pyrazinamidase: AHA_4211.
Nicotinate => Nicotinate D-ribonucleotide. Nicotinate D-ribonucleotide + Diphosphate + ADP + Orthophosphate <=> Nicotinate + 5-Phospho-alpha-D-ribose 1-diphosphate + ATP + H2O + H+ (R01724, EC 6.3.4.21). Catalysed by nicotinate phosphoribosyltransferase: pncB (AHA_4212).
Cob(I)alamin => Cobamide coenzyme. ATP + Cob(I)alamin <=> Triphosphate + Cobamide coenzyme (R01492, EC 2.5.1.17). Catalysed by cob(I)alamin adenosyltransferase: AHA_1819, AHA_4189.
Pyridoxine <=> Pyridoxine phosphate. ATP + Pyridoxine <=> ADP + Pyridoxine phosphate (R01909, EC 2.7.1.35). Catalysed by pyridoxine kinase: pdxY-1, pdxY-2.
3-(4-Hydroxyphenyl)pyruvate => Homogentisate. 3-(4-Hydroxyphenyl)pyruvate + Oxygen <=> Homogentisate + CO2 (R02521, EC 1.13.11.27). Catalysed by 4-hydroxyphenylpyruvate dioxygenase: hppD (AHA_2663).
L-Cysteine => [Enzyme]-S-sulfanylcysteine. [Enzyme]-cysteine + L-Cysteine <=> [Enzyme]-S-sulfanylcysteine + L-Alanine (R07460, EC 2.8.1.7). Catalysed by cysteine desulfurase: iscS (AHA_1747).
Octanoic acid => [Lipoyl-carrier protein E2]-N6-octanoyl-L-lysine. ATP + Octanoic acid + Lipoyl-carrier protein E2 <=> [Lipoyl-carrier protein E2]-N6-octanoyl-L-lysine + AMP + Diphosphate (R12429, EC 6.3.1.20). Catalysed by lipoate---protein ligase: AHA_2967.
7,8-Dihydrobiopterin => Tetrahydrobiopterin. Tetrahydrobiopterin + NADP+ <=> 7,8-Dihydrobiopterin + NADPH + H+ (R11765, EC 1.5.1.3). Catalysed by dihydrofolate reductase: folA.
THF-polyglutamate <=> THF-polyglutamate. ATP + THF-polyglutamate(n) + L-Glutamate <=> ADP + Orthophosphate + THF-polyglutamate(n+1) (R04241, EC 6.3.2.17). Catalysed by dihydrofolate synthase / folylpolyglutamate synthase: folC.

Other genes on the map:
AHA_1744: sterol binding protein [K24843]

This pathway is Biosynthesis of cofactors - Aeromonas hydrophila subsp. hydrophila ATCC 7966.
KEGG pathway aha01240

Modules complete in this genome:
Riboflavin biosynthesis, plants and bacteria, GTP => riboflavin/FMN/FAD (M00125)
Tetrahydrofolate biosynthesis, GTP => THF (M00126)
Thiamine biosynthesis, prokaryotes, AIR (+ DXP/tyrosine) => TMP/TPP (M00127)
Adenine ribonucleotide biosynthesis, IMP => ADP,ATP (M00049)
De novo pyrimidine biosynthesis, glutamine (+ PRPP) => UMP (M00051)
Pyrimidine ribonucleotide biosynthesis, UMP => UDP/UTP,CDP/CTP (M00052)
C1-unit interconversion, prokaryotes (M00140)
NAD biosynthesis, aspartate => quinolinate => NAD (M00115)
Menaquinone biosynthesis, chorismate (+ polyprenyl-PP) => menaquinol (M00116)
Ubiquinone biosynthesis, prokaryotes, chorismate (+ polyprenyl-PP) => ubiquinol (M00117)
Glutathione biosynthesis, glutamate => glutathione (M00118)
Coenzyme A biosynthesis, pantothenate => CoA (M00120)
Heme biosynthesis, plants and bacteria, glutamate => heme (M00121)
Biotin biosynthesis, pimeloyl-ACP/CoA => biotin (M00123)
Pyridoxal phosphate biosynthesis, erythrose-4P => pyridoxal-P (M00124)
Siroheme biosynthesis, glutamyl-tRNA => siroheme (M00846)
Lipoic acid biosynthesis, plants and bacteria, octanoyl-ACP => dihydrolipoyl-E2/H (M00881)
Molybdenum cofactor biosynthesis, GTP => molybdenum cofactor (M00880)
Ubiquinone biosynthesis, O2-independent, prokaryotes, chorismate (+ polyprenyl-PP) => ubiquinol (M00989)
